Glyoxylate and dicarboxylate metabolism in Bifidobacterium bifidum ATCC 29521
Subsystem of AGORA2 Bifidobacterium bifidum ATCC 29521, a genome-scale metabolic model of Bifidobacterium bifidum ATCC 29521, version 2.01. It holds 3 reactions and 3 genes.

reaction | equation | compartment | EC | gene rule | PMID
Glyoxylate Oxidase | glyoxylate + Water + Nicotinamide adenine dinucleotide -> 2 proton + Nicotinamide adenine dinucleotide - reduced + oxalate(2-) | cytosol | - | BBBF_RS06795 | -
lacaldehyde reductase (S-propane-1,2-diol forming) | proton + (S)-lactaldehyde + Nicotinamide adenine dinucleotide - reduced <-> (S)-propane-1,2-diol + Nicotinamide adenine dinucleotide | cytosol | 1.1.1.77 | fucO | -
Phosphoglycolate Phosphatase | 2-phosphonatoglycolate(3-) + Water -> glycolate + hydrogenphosphate | cytosol | 3.1.3.18 | BBBF_RS04840 | -

Genes: BBBF_RS06795, fucO, BBBF_RS04840